AGORA2 Salmonella enterica subsp enterica serovar Enteritidis str 20037: genome-scale metabolic model of Salmonella enterica subsp enterica serovar Enteritidis str 20037 (version 2.01)
AGORA2 reconstructs the metabolism of human-associated microbes: drafts from KBase/ModelSEED refined with the DEMETER pipeline (Heinken et al. 2023, PMID 36658342).

The model has 2302 reactions, 2071 metabolites and 1422 genes. Metabolites by compartment: cytosol 1671, extracellular space 200, periplasm 200.

Subsystems (reactions, genes):
- Transport, periplasmatic: 419, 0
- Exchange/demand reaction: 218, 110
- Glycerophospholipid metabolism: 203, 65
- Fatty acid synthesis: 131, 11
- Nucleotide interconversion: 85, 68
- Arginine and proline metabolism: 46, 71
- Glycolysis/gluconeogenesis: 38, 60
- Cell wall biosynthesis: 38, 40
- Xenobiotics metabolism: 37, 37
- Vitamin B12 metabolism: 36, 30
- Valine, leucine, and isoleucine metabolism: 34, 40
- Pyruvate metabolism: 34, 60
- Reactions with no subsystem: 34, 22
- Pentose phosphate pathway: 31, 53
- Pentose and glucuronate interconversions: 30, 54
- Lipopolysaccharide biosynthesis: 30, 32
- Methionine and cysteine metabolism: 29, 38
- Folate metabolism: 28, 31
- Fructose and mannose metabolism: 27, 55
- Ubiquinone and other terpenoid-quinone biosynthesis: 24, 19
- Citric acid cycle: 23, 38
- Pyrimidine synthesis: 23, 22
- Tyrosine metabolism: 22, 33
- Starch and sucrose metabolism: 22, 25
- Glycine, serine, alanine, and threonine metabolism: 21, 38
- Aminosugar metabolism: 21, 31
- Fatty acid oxidation: 20, 17
- Lysine metabolism: 19, 23
- Biotin metabolism: 19, 13
- Flavonoid, isoflavonoid, and polyphenol metabolism: 19, 17
- Histidine metabolism: 19, 25
- Terpenoid backbone biosynthesis: 19, 18
- Peptide metabolism: 18, 9
- NAD metabolism: 18, 27
- Phenylalanine metabolism: 18, 32
- Miscellaneous: 17, 31
- Propanoate metabolism: 16, 31
- Pyrimidine catabolism: 16, 19
- Purine catabolism: 16, 19
- Tryptophan metabolism: 16, 28
- Vitamin B6 metabolism: 15, 20
- Vitamin B2 metabolism: 15, 16
- Glyoxylate and dicarboxylate metabolism: 14, 35
- Thiamine metabolism: 14, 22
- CoA synthesis: 13, 12
- Glutathione metabolism: 13, 26
- Sulfur metabolism: 13, 22
- Purine synthesis: 13, 14
- Butanoate metabolism: 12, 11
- Glutamate metabolism: 12, 18
- Alanine and aspartate metabolism: 12, 22
- Galactose metabolism: 12, 20
- Inositol phosphate metabolism: 11, 12
- Drug metabolism: 10, 1
- Heme synthesis: 9, 12
- Beta-alanine metabolism: 8, 14
- Ascorbate and aldarate metabolism: 8, 14
- Aminobenzoate degradation: 8, 10
- Urea cycle: 8, 18
- Sphingolipid metabolism: 8, 7
- Others: 8, 11
- N-glycan degradation: 7, 8
- Plant polysaccharide degradation: 6, 4
- Nucleotide sugar metabolism: 6, 16
- Unassigned: 6, 17
- Methane metabolism: 5, 5
- Cholesterol metabolism: 5, 8
- O-glycan degradation: 5, 4
- Nucleotide salvage pathway: 4, 6
- Phenylpropanoid biosynthesis: 4, 2
- Steroid metabolism: 4, 6
- Squalene and cholesterol synthesis: 4, 7
- Geraniol degradation: 4, 9
- Nitrogen metabolism: 4, 4
- Vitamin A metabolism: 4, 7
- Zeatin biosynthesis: 3, 3
- Fluorobenzoate degradation: 3, 1
- Tetrahydrobiopterin metabolism: 3, 2
- Primary amine metabolism: 3, 3
- Bile acid metabolism: 3, 2
- Fatty acid biosynthesis: 3, 2
- Taurine and hypotaurine metabolism: 3, 7
- ROS detoxification: 3, 9
- Toluene degradation: 2, 3
- Atrazine degradation: 2, 2
- Oxidative phosphorylation: 2, 4
- Biosynthesis of siderophore group nonribosomal peptides: 2, 3
- tRNA Charging: 2, 3
- Histone phosphorylation: 2, 3
- Limonene and pinene degradation: 2, 3
- Naphthalene degradation: 2, 2
- CoA catabolism: 2, 3
- Selenoamino acid metabolism: 2, 3
- Carbon fixation pathways in prokaryotes: 1, 4
- Glycine, serine and threonine metabolism: 1, 1
- Phosphonate and phosphinate metabolism: 1, 1
- Transport, extracellular: 1, 0
- Benzoate degradation: 1, 1
- C5-branched dibasic acid metabolism: 1, 2
- Nicotine degradation: 1, 1
- Inorganic ion metabolism: 1, 1
- Arachidonic acid metabolism: 1, 2
- Alkaloid synthesis: 1, 1
- Chloroalkane and chloroalkene degradation: 1, 1
- D-Arginine and D-ornithine metabolism: 1, 2
- Oxalate metabolism: 1, 1
- Cyanoamino acid metabolism: 1, 7
- Aminophosphonate metabolism: 1, 2
- Lipoate metabolism: 1, 2
- Phosphatidylinositol phosphate metabolism: 1, 1
- Carbon fixation in photosynthetic organisms: 1, 1
- Isoquinoline alkaloid biosynthesis: 1, 1
- Bile acid synthesis: 1, 5